# Cardiolipin Biosynthesis CL(16:0/18:1(9Z)/16:0/20:4(5Z,8Z,11Z,14Z)) (SMP0077404, PW078420)

Organism: Bos taurus
Category: Metabolite Pathway / Metabolic
Propagated by homology from SMP0027207

## Summary
Cardiolipin (CL) is an important component of the inner mitochondrial membrane where it constitutes about 20% of the total lipid composition. It is essential for the optimal function of numerous enzymes that are involved in mitochondrial energy metabolism. (Wikipedia) Cardiolipin biosynthesis occurs mainly in the mitochondria, but there also exists an alternative synthesis route for CDP-diacylglycerol that takes place in the endoplasmic reticulum. This second route may supplement this pathway. All membrane-localized enzymes are coloured dark green in the image. First, dihydroxyacetone phosphate (or glycerone phosphate) from glycolysis is used by the cytosolic enzyme glycerol-3-phosphate dehydrogenase [NAD(+)] to synthesize sn-glycerol 3-phosphate. Second, the mitochondrial outer membrane enzyme glycerol-3-phosphate acyltransferase esterifies an acyl-group to the sn-1 position of sn-glycerol 3-phosphate to form 1-acyl-sn-glycerol 3-phosphate (lysophosphatidic acid or LPA). Third, the enzyme 1-acyl-sn-glycerol-3-phosphate acyltransferase converts LPA into phosphatidic acid (PA or 1,2-diacyl-sn-glycerol 3-phosphate) by esterifying an acyl-group to the sn-2 position of the glycerol backbone. PA is then transferred to the inner mitochondrial membrane to continue cardiolipin synthesis. Fourth, magnesium-dependent phosphatidate cytidylyltransferase catalyzes the conversion of PA into CDP-diacylglycerol. Fifth, CDP-diacylglycerol--glycerol-3-phosphate 3-phosphatidyltransferase synthesizes phosphatidylglycerophosphate (PGP). Sixth, phosphatidylglycerophosphatase and protein-tyrosine phosphatase dephosphorylates PGP to form phosphatidylglycerol (PG). Last, cardiolipin synthase catalyzes the synthesis of cardiolipin by transferring a phosphatidyl group from a second CDP-diacylglycerol to PG. It requires a divalent metal cation cofactor.

## Steps
1. NADH + Dihydroxyacetone phosphate + Hydrogen Ion => NAD + Glycerol 3-phosphate; catalyst: Glycerol-3-phosphate dehydrogenase [NAD(+)], cytoplasmic (GPD1)
2. Palmityl-CoA + Glycerol 3-phosphate => Coenzyme A + LPA(16:0/0:0); catalyst: Dihydroxyacetone phosphate acyltransferase (GNPAT)
3. Oleoyl-CoA + LPA(16:0/0:0) => Coenzyme A + PA(16:0/18:1(9Z)); catalyst: 1-acyl-sn-glycerol-3-phosphate acyltransferase delta (AGPAT4)
4. Transport: PA(16:0/18:1(9Z)) [Mitochondrial Outer Membrane] => PA(16:0/18:1(9Z)) [Mitochondrial Inner Membrane]
5. PA(16:0/18:1(9Z)) + Cytidine triphosphate => CDP-DG(16:0/18:1(9Z)) + Pyrophosphate; catalyst: Phosphatidate cytidylyltransferase 2 (CDS2); EC 2.7.7.41
6. CDP-DG(16:0/18:1(9Z)) + Glycerol 3-phosphate => Cytidine monophosphate + PGP(16:0/18:1(9Z)); catalyst: CDP-diacylglycerol--glycerol-3-phosphate 3-phosphatidyltransferase, mitochondrial (PGS1); EC 2.7.8.5
7. Water + PGP(16:0/18:1(9Z)) => PG(16:0/18:1(9Z)) + Phosphate; catalyst: Protein tyrosine phosphatase, mitochondrial 1 (PTPMT1)
8. CDP-DG(16:0/20:4(5Z,8Z,11Z,14Z)) + PG(16:0/18:1(9Z)) => Cytidine monophosphate + CL(16:0/18:1(9Z)/16:0/20:4(5Z,8Z,11Z,14Z)); catalyst: CRLS1 protein (CRLS1)

## Linked pathways
Glycolysis via Dihydroxyacetone phosphate

## Proteins
Glycerol-3-phosphate dehydrogenase [NAD(+)], cytoplasmic (GPD1, Q5EA88); Phosphatidate cytidylyltransferase 2 (CDS2, A0JNC1); Dihydroxyacetone phosphate acyltransferase (GNPAT, A4IF87); CDP-diacylglycerol--glycerol-3-phosphate 3-phosphatidyltransferase, mitochondrial (PGS1, Q2KJ28); CRLS1 protein (CRLS1, A5PJS7); Protein tyrosine phosphatase, mitochondrial 1 (PTPMT1, Q2NKZ7); 1-acyl-sn-glycerol-3-phosphate acyltransferase delta (AGPAT4, Q5E9R2)

## Metabolites
CDP-DG(16:0/18:1(9Z)); CDP-DG(16:0/20:4(5Z,8Z,11Z,14Z)); CL(16:0/18:1(9Z)/16:0/20:4(5Z,8Z,11Z,14Z)); Coenzyme A; Cytidine monophosphate; Cytidine triphosphate; Dihydroxyacetone phosphate; Glycerol 3-phosphate; Hydrogen Ion; LPA(16:0/0:0); NAD; NADH; Oleoyl-CoA; PA(16:0/18:1(9Z)); PG(16:0/18:1(9Z)); PGP(16:0/18:1(9Z)); Palmityl-CoA; Phosphate; Pyrophosphate; Water

## References
PMID 22409430, PMID 16305752, PMID 19393038